A KEGG organism pathway
Organism: Amycolatopsis sp. CA-230715 (Prokaryotes > Bacteria > Actinomycetota > Amycolatopsis)
Derived from the reference map by orthology, which does not show that the pathway is active here.
Only part of this genome's gene assignments is listed here.

[Reactions]
  2-Hydroxy-2,4-pentadienoate => 4-Hydroxy-2-oxopentanoate. 2-Hydroxy-2,4-pentadienoate + H2O <=> 4-Hydroxy-2-oxopentanoate (R02601, EC 4.2.1.80). Catalysed by 2-keto-4-pentenoate hydratase: mhpD (HUW46_01711).
  Acetaldehyde => Acetyl-CoA. Acetaldehyde + CoA + NAD+ <=> Acetyl-CoA + NADH + H+ (R00228, EC 1.2.1.10). Catalysed by acetaldehyde dehydrogenase: mhpF (HUW46_07261).
  gamma-Oxalocrotonate => 2-Hydroxy-2,4-pentadienoate. gamma-Oxalocrotonate <=> 2-Hydroxy-2,4-pentadienoate + CO2 (R02602, EC 4.1.1.77). Catalysed by 2-oxo-3-hexenedioate decarboxylase: tesE (HUW46_01712).

This pathway is Dioxin degradation - Amycolatopsis sp. CA-230715.
KEGG pathway amyz00621
Class: Metabolism > Xenobiotics biodegradation and metabolism
